Lysine degradation in an organism or community that the file does not name
Subsystem of Pseudomonas_E_iridis_S13_bc10_testmultiplegenomes (TheMEMOLab/SalmonMicrobialGenomeAtlas_SMGA), a genome-scale metabolic model of an organism or community that the file does not name. It holds 8 reactions and 7 genes.
The model file names no subsystems; reactions are grouped by the subsystem or pathway that their identifiers have in BiGG, VMH, KEGG or MetaCyc, so a group may be only a fragment of its pathway.

reaction | equation | compartment | EC | gene rule | PMID
L lysine NADPH oxygen oxidoreductase 6 hydroxylating | O2 + NADPH + L-Lysine => H2O + NADP+ + N6-Hydroxy-L-lysine | cytosol | 1.14.13.59 | Pseudomonas_E_iridis_S13_bc10__testmultiplegenomes.RAST.CDS.2565 | -
Acetyl CoA N6 hydroxy L lysine 6 acetyltransferase | Acetyl-CoA + N6-Hydroxy-L-lysine => CoA + N6-Acetyl-N6-hydroxylysine | cytosol | 2.3.1.102 | Pseudomonas_E_iridis_S13_bc10__testmultiplegenomes.RAST.CDS.561 | -
L Lysine oxygen 2 oxidoreductase decarboxylating | O2 + L-Lysine => H2O + CO2 + 5-Aminopentanamide | cytosol | 1.13.12.2 | Pseudomonas_E_iridis_S13_bc10__testmultiplegenomes.RAST.CDS.5081 | -
5 Aminopentanamide amidohydrolase | H2O + 5-Aminopentanamide => Ammonium + 5-Aminopentanoate | cytosol | 3.5.1.30 | Pseudomonas_E_iridis_S13_bc10__testmultiplegenomes.RAST.CDS.5080 | -
5 Aminopentanoate 2 oxoglutarate aminotransferase | 2-Oxoglutarate + 5-Aminopentanoate <=> L-Glutamate + 5-Oxopentanoate | cytosol | 2.6.1.48 | Pseudomonas_E_iridis_S13_bc10__testmultiplegenomes.RAST.CDS.4278 | -
L lysine carboxy lyase cadaverine forming | H+ + L-Lysine => CO2 + 1,5-Diaminopentane | cytosol | 4.1.1.18 | Pseudomonas_E_iridis_S13_bc10__testmultiplegenomes.RAST.CDS.2024 | -
L Pipecolate oxygen 1 6 oxidoreductase | O2 + L-pipecolic acid; piperidine-2-carboxylic acid => H+ + Hydrogen peroxide + 2,3,4,5-Tetrahydropyridine-2-carboxylate | cytosol | 1.5.3.7 | Pseudomonas_E_iridis_S13_bc10__testmultiplegenomes.RAST.CDS.3899 | -
R04175 | 6-Amino-2-oxohexanoate => H2O + H+ + Delta1-Piperideine-2-carboxylate | cytosol | - | unknown gene | -

Genes: Pseudomonas_E_iridis_S13_bc10__testmultiplegenomes.RAST.CDS.2565, Pseudomonas_E_iridis_S13_bc10__testmultiplegenomes.RAST.CDS.5081, Pseudomonas_E_iridis_S13_bc10__testmultiplegenomes.RAST.CDS.2024, Pseudomonas_E_iridis_S13_bc10__testmultiplegenomes.RAST.CDS.3899, Pseudomonas_E_iridis_S13_bc10__testmultiplegenomes.RAST.CDS.5080, Pseudomonas_E_iridis_S13_bc10__testmultiplegenomes.RAST.CDS.4278, Pseudomonas_E_iridis_S13_bc10__testmultiplegenomes.RAST.CDS.561